modelSCE_Insulin (edkerk/pcSecYeastSpecies): Reactions with no subsystem (part 97 of 132)
Organism: Saccharomyces cerevisiae S288C
21258 reactions and 874 genes.

18347. r_YER152C_peptide_translation
   1778 H2O + 889 ATP + 889 GTP + 32 Ala-tRNA(Ala) + 24 Arg-tRNA(Arg) + 26 Asn-tRNA(Asn) + 22 Asp-tRNA(Asp) + 6 Cys-tRNA(Cys) + 13 Gln-tRNA(Gln) + 25 Glu-tRNA(Glu) + 31 Gly-tRNA(Gly) + 10 His-tRNA(His) + 34 Ile-tRNA(Ile) + 40 Leu-tRNA(Leu) + 19 Lys-tRNA(Lys) + 14 Met-tRNA(Met) + 20 Phe-tRNA(Phe) + 23 Pro-tRNA(Pro) + 34 Ser-tRNA(Ser) + 33 Thr-tRNA(Thr) + 3 Trp-tRNA(Trp) + 20 Tyr-tRNA(Tyr) + 15 Val-tRNA(Val) → 1778 H+ + 1778 phosphate + 889 ADP + 889 GDP + 32 tRNA(Ala) + 24 tRNA(Arg) + 26 tRNA(Asn) + 22 tRNA(Asp) + 6 tRNA(Cys) + 13 tRNA(Gln) + 25 tRNA(Glu) + 31 tRNA(Gly) + 10 tRNA(His) + 34 tRNA(Ile) + 40 tRNA(Leu) + 19 tRNA(Lys) + 14 tRNA(Met) + 20 tRNA(Phe) + 23 tRNA(Pro) + 34 tRNA(Ser) + 33 tRNA(Thr) + 3 tRNA(Trp) + 20 tRNA(Tyr) + 15 tRNA(Val) + YER152C_peptide  (cytoplasm)

18348. r_YER163C_peptide_translation
   934 H2O + 467 ATP + 467 GTP + 16 Ala-tRNA(Ala) + 14 Arg-tRNA(Arg) + 12 Asn-tRNA(Asn) + 9 Asp-tRNA(Asp) + 8 Gln-tRNA(Gln) + 21 Glu-tRNA(Glu) + 15 Gly-tRNA(Gly) + 11 His-tRNA(His) + 16 Ile-tRNA(Ile) + 20 Leu-tRNA(Leu) + 8 Lys-tRNA(Lys) + 4 Met-tRNA(Met) + 4 Phe-tRNA(Phe) + 14 Pro-tRNA(Pro) + 12 Ser-tRNA(Ser) + 16 Thr-tRNA(Thr) + 2 Trp-tRNA(Trp) + 14 Tyr-tRNA(Tyr) + 17 Val-tRNA(Val) → 934 H+ + 934 phosphate + 467 ADP + 467 GDP + 16 tRNA(Ala) + 14 tRNA(Arg) + 12 tRNA(Asn) + 9 tRNA(Asp) + 8 tRNA(Gln) + 21 tRNA(Glu) + 15 tRNA(Gly) + 11 tRNA(His) + 16 tRNA(Ile) + 20 tRNA(Leu) + 8 tRNA(Lys) + 4 tRNA(Met) + 4 tRNA(Phe) + 14 tRNA(Pro) + 12 tRNA(Ser) + 16 tRNA(Thr) + 2 tRNA(Trp) + 14 tRNA(Tyr) + 17 tRNA(Val) + YER163C_peptide  (cytoplasm)

18349. r_YER170W_peptide_translation
   906 H2O + 453 ATP + 453 GTP + 12 Ala-tRNA(Ala) + 13 Arg-tRNA(Arg) + 6 Asn-tRNA(Asn) + 14 Asp-tRNA(Asp) + 9 Gln-tRNA(Gln) + 14 Glu-tRNA(Glu) + 15 Gly-tRNA(Gly) + 3 His-tRNA(His) + 14 Ile-tRNA(Ile) + 34 Leu-tRNA(Leu) + 18 Lys-tRNA(Lys) + 3 Met-tRNA(Met) + 5 Phe-tRNA(Phe) + 13 Pro-tRNA(Pro) + 17 Ser-tRNA(Ser) + 17 Thr-tRNA(Thr) + 2 Trp-tRNA(Trp) + 8 Tyr-tRNA(Tyr) + 9 Val-tRNA(Val) → 906 H+ + 906 phosphate + 453 ADP + 453 GDP + 12 tRNA(Ala) + 13 tRNA(Arg) + 6 tRNA(Asn) + 14 tRNA(Asp) + 9 tRNA(Gln) + 14 tRNA(Glu) + 15 tRNA(Gly) + 3 tRNA(His) + 14 tRNA(Ile) + 34 tRNA(Leu) + 18 tRNA(Lys) + 3 tRNA(Met) + 5 tRNA(Phe) + 13 tRNA(Pro) + 17 tRNA(Ser) + 17 tRNA(Thr) + 2 tRNA(Trp) + 8 tRNA(Tyr) + 9 tRNA(Val) + YER170W_peptide  (cytoplasm)

18350. r_YER174C_peptide_translation
   982 H2O + 491 ATP + 491 GTP + 18 Ala-tRNA(Ala) + 8 Arg-tRNA(Arg) + 9 Asn-tRNA(Asn) + 16 Asp-tRNA(Asp) + 2 Cys-tRNA(Cys) + 15 Gln-tRNA(Gln) + 26 Glu-tRNA(Glu) + 10 Gly-tRNA(Gly) + 3 His-tRNA(His) + 17 Ile-tRNA(Ile) + 19 Leu-tRNA(Leu) + 16 Lys-tRNA(Lys) + 5 Met-tRNA(Met) + 16 Phe-tRNA(Phe) + 11 Pro-tRNA(Pro) + 22 Ser-tRNA(Ser) + 10 Thr-tRNA(Thr) + 2 Trp-tRNA(Trp) + 4 Tyr-tRNA(Tyr) + 16 Val-tRNA(Val) → 982 H+ + 982 phosphate + 491 ADP + 491 GDP + 18 tRNA(Ala) + 8 tRNA(Arg) + 9 tRNA(Asn) + 16 tRNA(Asp) + 2 tRNA(Cys) + 15 tRNA(Gln) + 26 tRNA(Glu) + 10 tRNA(Gly) + 3 tRNA(His) + 17 tRNA(Ile) + 19 tRNA(Leu) + 16 tRNA(Lys) + 5 tRNA(Met) + 16 tRNA(Phe) + 11 tRNA(Pro) + 22 tRNA(Ser) + 10 tRNA(Thr) + 2 tRNA(Trp) + 4 tRNA(Tyr) + 16 tRNA(Val) + YER174C_peptide  (cytoplasm)

18351. r_YER175C_peptide_translation
   1202 H2O + 601 ATP + 601 GTP + 16 Ala-tRNA(Ala) + 15 Arg-tRNA(Arg) + 7 Asn-tRNA(Asn) + 28 Asp-tRNA(Asp) + 3 Cys-tRNA(Cys) + 12 Gln-tRNA(Gln) + 19 Glu-tRNA(Glu) + 14 Gly-tRNA(Gly) + 7 His-tRNA(His) + 16 Ile-tRNA(Ile) + 20 Leu-tRNA(Leu) + 27 Lys-tRNA(Lys) + 8 Met-tRNA(Met) + 17 Phe-tRNA(Phe) + 15 Pro-tRNA(Pro) + 24 Ser-tRNA(Ser) + 14 Thr-tRNA(Thr) + 7 Trp-tRNA(Trp) + 14 Tyr-tRNA(Tyr) + 17 Val-tRNA(Val) → 1202 H+ + 1202 phosphate + 601 ADP + 601 GDP + 16 tRNA(Ala) + 15 tRNA(Arg) + 7 tRNA(Asn) + 28 tRNA(Asp) + 3 tRNA(Cys) + 12 tRNA(Gln) + 19 tRNA(Glu) + 14 tRNA(Gly) + 7 tRNA(His) + 16 tRNA(Ile) + 20 tRNA(Leu) + 27 tRNA(Lys) + 8 tRNA(Met) + 17 tRNA(Phe) + 15 tRNA(Pro) + 24 tRNA(Ser) + 14 tRNA(Thr) + 7 tRNA(Trp) + 14 tRNA(Tyr) + 17 tRNA(Val) + YER175C_peptide  (cytoplasm)

18352. r_YER178W_peptide_translation
   1686 H2O + 843 ATP + 843 GTP + 40 Ala-tRNA(Ala) + 22 Arg-tRNA(Arg) + 10 Asn-tRNA(Asn) + 22 Asp-tRNA(Asp) + 7 Cys-tRNA(Cys) + 14 Gln-tRNA(Gln) + 26 Glu-tRNA(Glu) + 39 Gly-tRNA(Gly) + 8 His-tRNA(His) + 20 Ile-tRNA(Ile) + 33 Leu-tRNA(Leu) + 29 Lys-tRNA(Lys) + 18 Met-tRNA(Met) + 16 Phe-tRNA(Phe) + 18 Pro-tRNA(Pro) + 28 Ser-tRNA(Ser) + 24 Thr-tRNA(Thr) + 3 Trp-tRNA(Trp) + 21 Tyr-tRNA(Tyr) + 23 Val-tRNA(Val) → 1686 H+ + 1686 phosphate + 843 ADP + 843 GDP + 40 tRNA(Ala) + 22 tRNA(Arg) + 10 tRNA(Asn) + 22 tRNA(Asp) + 7 tRNA(Cys) + 14 tRNA(Gln) + 26 tRNA(Glu) + 39 tRNA(Gly) + 8 tRNA(His) + 20 tRNA(Ile) + 33 tRNA(Leu) + 29 tRNA(Lys) + 18 tRNA(Met) + 16 tRNA(Phe) + 18 tRNA(Pro) + 28 tRNA(Ser) + 24 tRNA(Thr) + 3 tRNA(Trp) + 21 tRNA(Tyr) + 23 tRNA(Val) + YER178W_peptide  (cytoplasm)

18353. r_YER183C_peptide_translation
   850 H2O + 425 ATP + 425 GTP + 12 Ala-tRNA(Ala) + 12 Arg-tRNA(Arg) + 3 Asn-tRNA(Asn) + 14 Asp-tRNA(Asp) + 5 Cys-tRNA(Cys) + 11 Gln-tRNA(Gln) + 13 Glu-tRNA(Glu) + 13 Gly-tRNA(Gly) + 12 His-tRNA(His) + 16 Ile-tRNA(Ile) + 19 Leu-tRNA(Leu) + 13 Lys-tRNA(Lys) + 9 Met-tRNA(Met) + 8 Phe-tRNA(Phe) + 10 Pro-tRNA(Pro) + 14 Ser-tRNA(Ser) + 7 Thr-tRNA(Thr) + Trp-tRNA(Trp) + 7 Tyr-tRNA(Tyr) + 13 Val-tRNA(Val) → 850 H+ + 850 phosphate + 425 ADP + 425 GDP + 12 tRNA(Ala) + 12 tRNA(Arg) + 3 tRNA(Asn) + 14 tRNA(Asp) + 5 tRNA(Cys) + 11 tRNA(Gln) + 13 tRNA(Glu) + 13 tRNA(Gly) + 12 tRNA(His) + 16 tRNA(Ile) + 19 tRNA(Leu) + 13 tRNA(Lys) + 9 tRNA(Met) + 8 tRNA(Phe) + 10 tRNA(Pro) + 14 tRNA(Ser) + 7 tRNA(Thr) + tRNA(Trp) + 7 tRNA(Tyr) + 13 tRNA(Val) + YER183C_peptide  (cytoplasm)

18354. r_YFL001W_peptide_translation
   1774 H2O + 887 ATP + 887 GTP + 25 Ala-tRNA(Ala) + 25 Arg-tRNA(Arg) + 30 Asn-tRNA(Asn) + 23 Asp-tRNA(Asp) + 9 Cys-tRNA(Cys) + 13 Gln-tRNA(Gln) + 28 Glu-tRNA(Glu) + 16 Gly-tRNA(Gly) + 8 His-tRNA(His) + 28 Ile-tRNA(Ile) + 36 Leu-tRNA(Leu) + 44 Lys-tRNA(Lys) + 12 Met-tRNA(Met) + 22 Phe-tRNA(Phe) + 20 Pro-tRNA(Pro) + 28 Ser-tRNA(Ser) + 25 Thr-tRNA(Thr) + 4 Trp-tRNA(Trp) + 16 Tyr-tRNA(Tyr) + 31 Val-tRNA(Val) → 1774 H+ + 1774 phosphate + 887 ADP + 887 GDP + 25 tRNA(Ala) + 25 tRNA(Arg) + 30 tRNA(Asn) + 23 tRNA(Asp) + 9 tRNA(Cys) + 13 tRNA(Gln) + 28 tRNA(Glu) + 16 tRNA(Gly) + 8 tRNA(His) + 28 tRNA(Ile) + 36 tRNA(Leu) + 44 tRNA(Lys) + 12 tRNA(Met) + 22 tRNA(Phe) + 20 tRNA(Pro) + 28 tRNA(Ser) + 25 tRNA(Thr) + 4 tRNA(Trp) + 16 tRNA(Tyr) + 31 tRNA(Val) + YFL001W_peptide  (cytoplasm)

18355. r_YFL011W_peptide_translation
   2190 H2O + 1095 ATP + 1095 GTP + 32 Ala-tRNA(Ala) + 25 Arg-tRNA(Arg) + 15 Asn-tRNA(Asn) + 14 Asp-tRNA(Asp) + 12 Cys-tRNA(Cys) + 15 Gln-tRNA(Gln) + 21 Glu-tRNA(Glu) + 53 Gly-tRNA(Gly) + 2 His-tRNA(His) + 50 Ile-tRNA(Ile) + 41 Leu-tRNA(Leu) + 23 Lys-tRNA(Lys) + 19 Met-tRNA(Met) + 41 Phe-tRNA(Phe) + 20 Pro-tRNA(Pro) + 45 Ser-tRNA(Ser) + 35 Thr-tRNA(Thr) + 13 Trp-tRNA(Trp) + 23 Tyr-tRNA(Tyr) + 48 Val-tRNA(Val) → 2190 H+ + 2190 phosphate + 1095 ADP + 1095 GDP + 32 tRNA(Ala) + 25 tRNA(Arg) + 15 tRNA(Asn) + 14 tRNA(Asp) + 12 tRNA(Cys) + 15 tRNA(Gln) + 21 tRNA(Glu) + 53 tRNA(Gly) + 2 tRNA(His) + 50 tRNA(Ile) + 41 tRNA(Leu) + 23 tRNA(Lys) + 19 tRNA(Met) + 41 tRNA(Phe) + 20 tRNA(Pro) + 45 tRNA(Ser) + 35 tRNA(Thr) + 13 tRNA(Trp) + 23 tRNA(Tyr) + 48 tRNA(Val) + YFL011W_peptide  (cytoplasm)

18356. r_YFL017C_peptide_translation
   642 H2O + 321 ATP + 321 GTP + 5 Ala-tRNA(Ala) + 5 Arg-tRNA(Arg) + 8 Asn-tRNA(Asn) + 10 Asp-tRNA(Asp) + 4 Cys-tRNA(Cys) + 6 Gln-tRNA(Gln) + 14 Glu-tRNA(Glu) + 13 Gly-tRNA(Gly) + 2 His-tRNA(His) + 17 Ile-tRNA(Ile) + 12 Leu-tRNA(Leu) + 14 Lys-tRNA(Lys) + 6 Met-tRNA(Met) + 5 Phe-tRNA(Phe) + 3 Pro-tRNA(Pro) + 5 Ser-tRNA(Ser) + 11 Thr-tRNA(Thr) + 2 Trp-tRNA(Trp) + 7 Tyr-tRNA(Tyr) + 11 Val-tRNA(Val) → 642 H+ + 642 phosphate + 321 ADP + 321 GDP + 5 tRNA(Ala) + 5 tRNA(Arg) + 8 tRNA(Asn) + 10 tRNA(Asp) + 4 tRNA(Cys) + 6 tRNA(Gln) + 14 tRNA(Glu) + 13 tRNA(Gly) + 2 tRNA(His) + 17 tRNA(Ile) + 12 tRNA(Leu) + 14 tRNA(Lys) + 6 tRNA(Met) + 5 tRNA(Phe) + 3 tRNA(Pro) + 5 tRNA(Ser) + 11 tRNA(Thr) + 2 tRNA(Trp) + 7 tRNA(Tyr) + 11 tRNA(Val) + YFL017C_peptide  (cytoplasm)

18357. r_YFL018C_peptide_translation
   2002 H2O + 1001 ATP + 1001 GTP + 45 Ala-tRNA(Ala) + 17 Arg-tRNA(Arg) + 25 Asn-tRNA(Asn) + 24 Asp-tRNA(Asp) + 5 Cys-tRNA(Cys) + 13 Gln-tRNA(Gln) + 38 Glu-tRNA(Glu) + 48 Gly-tRNA(Gly) + 14 His-tRNA(His) + 40 Ile-tRNA(Ile) + 37 Leu-tRNA(Leu) + 47 Lys-tRNA(Lys) + 10 Met-tRNA(Met) + 17 Phe-tRNA(Phe) + 15 Pro-tRNA(Pro) + 24 Ser-tRNA(Ser) + 27 Thr-tRNA(Thr) + Trp-tRNA(Trp) + 10 Tyr-tRNA(Tyr) + 43 Val-tRNA(Val) → 2002 H+ + 2002 phosphate + 1001 ADP + 1001 GDP + 45 tRNA(Ala) + 17 tRNA(Arg) + 25 tRNA(Asn) + 24 tRNA(Asp) + 5 tRNA(Cys) + 13 tRNA(Gln) + 38 tRNA(Glu) + 48 tRNA(Gly) + 14 tRNA(His) + 40 tRNA(Ile) + 37 tRNA(Leu) + 47 tRNA(Lys) + 10 tRNA(Met) + 17 tRNA(Phe) + 15 tRNA(Pro) + 24 tRNA(Ser) + 27 tRNA(Thr) + tRNA(Trp) + 10 tRNA(Tyr) + 43 tRNA(Val) + YFL018C_peptide  (cytoplasm)

18358. r_YFL022C_peptide_translation
   2018 H2O + 1009 ATP + 1009 GTP + 27 Ala-tRNA(Ala) + 19 Arg-tRNA(Arg) + 26 Asn-tRNA(Asn) + 35 Asp-tRNA(Asp) + Cys-tRNA(Cys) + 25 Gln-tRNA(Gln) + 38 Glu-tRNA(Glu) + 28 Gly-tRNA(Gly) + 12 His-tRNA(His) + 27 Ile-tRNA(Ile) + 58 Leu-tRNA(Leu) + 41 Lys-tRNA(Lys) + 15 Met-tRNA(Met) + 26 Phe-tRNA(Phe) + 20 Pro-tRNA(Pro) + 31 Ser-tRNA(Ser) + 30 Thr-tRNA(Thr) + 6 Trp-tRNA(Trp) + 15 Tyr-tRNA(Tyr) + 24 Val-tRNA(Val) → 2018 H+ + 2018 phosphate + 1009 ADP + 1009 GDP + 27 tRNA(Ala) + 19 tRNA(Arg) + 26 tRNA(Asn) + 35 tRNA(Asp) + tRNA(Cys) + 25 tRNA(Gln) + 38 tRNA(Glu) + 28 tRNA(Gly) + 12 tRNA(His) + 27 tRNA(Ile) + 58 tRNA(Leu) + 41 tRNA(Lys) + 15 tRNA(Met) + 26 tRNA(Phe) + 20 tRNA(Pro) + 31 tRNA(Ser) + 30 tRNA(Thr) + 6 tRNA(Trp) + 15 tRNA(Tyr) + 24 tRNA(Val) + YFL022C_peptide  (cytoplasm)

18359. r_YFL030W_peptide_translation
   1546 H2O + 773 ATP + 773 GTP + 33 Ala-tRNA(Ala) + 13 Arg-tRNA(Arg) + 14 Asn-tRNA(Asn) + 21 Asp-tRNA(Asp) + 6 Cys-tRNA(Cys) + 11 Gln-tRNA(Gln) + 15 Glu-tRNA(Glu) + 27 Gly-tRNA(Gly) + 10 His-tRNA(His) + 23 Ile-tRNA(Ile) + 37 Leu-tRNA(Leu) + 25 Lys-tRNA(Lys) + 8 Met-tRNA(Met) + 19 Phe-tRNA(Phe) + 18 Pro-tRNA(Pro) + 38 Ser-tRNA(Ser) + 20 Thr-tRNA(Thr) + 5 Trp-tRNA(Trp) + 10 Tyr-tRNA(Tyr) + 33 Val-tRNA(Val) → 1546 H+ + 1546 phosphate + 773 ADP + 773 GDP + 33 tRNA(Ala) + 13 tRNA(Arg) + 14 tRNA(Asn) + 21 tRNA(Asp) + 6 tRNA(Cys) + 11 tRNA(Gln) + 15 tRNA(Glu) + 27 tRNA(Gly) + 10 tRNA(His) + 23 tRNA(Ile) + 37 tRNA(Leu) + 25 tRNA(Lys) + 8 tRNA(Met) + 19 tRNA(Phe) + 18 tRNA(Pro) + 38 tRNA(Ser) + 20 tRNA(Thr) + 5 tRNA(Trp) + 10 tRNA(Tyr) + 33 tRNA(Val) + YFL030W_peptide  (cytoplasm)

18360. r_YFL045C_peptide_translation
   1022 H2O + 511 ATP + 511 GTP + 11 Ala-tRNA(Ala) + 13 Arg-tRNA(Arg) + 11 Asn-tRNA(Asn) + 16 Asp-tRNA(Asp) + 3 Cys-tRNA(Cys) + 7 Gln-tRNA(Gln) + 25 Glu-tRNA(Glu) + 20 Gly-tRNA(Gly) + 4 His-tRNA(His) + 14 Ile-tRNA(Ile) + 25 Leu-tRNA(Leu) + 19 Lys-tRNA(Lys) + 4 Met-tRNA(Met) + 20 Phe-tRNA(Phe) + 8 Pro-tRNA(Pro) + 15 Ser-tRNA(Ser) + 14 Thr-tRNA(Thr) + 2 Trp-tRNA(Trp) + 9 Tyr-tRNA(Tyr) + 15 Val-tRNA(Val) → 1022 H+ + 1022 phosphate + 511 ADP + 511 GDP + 11 tRNA(Ala) + 13 tRNA(Arg) + 11 tRNA(Asn) + 16 tRNA(Asp) + 3 tRNA(Cys) + 7 tRNA(Gln) + 25 tRNA(Glu) + 20 tRNA(Gly) + 4 tRNA(His) + 14 tRNA(Ile) + 25 tRNA(Leu) + 19 tRNA(Lys) + 4 tRNA(Met) + 20 tRNA(Phe) + 8 tRNA(Pro) + 15 tRNA(Ser) + 14 tRNA(Thr) + 2 tRNA(Trp) + 9 tRNA(Tyr) + 15 tRNA(Val) + YFL045C_peptide  (cytoplasm)

18361. r_YFL053W_peptide_translation
   2370 H2O + 1185 ATP + 1185 GTP + 73 Ala-tRNA(Ala) + 18 Arg-tRNA(Arg) + 18 Asn-tRNA(Asn) + 33 Asp-tRNA(Asp) + 2 Cys-tRNA(Cys) + 11 Gln-tRNA(Gln) + 38 Glu-tRNA(Glu) + 66 Gly-tRNA(Gly) + 12 His-tRNA(His) + 32 Ile-tRNA(Ile) + 55 Leu-tRNA(Leu) + 41 Lys-tRNA(Lys) + 13 Met-tRNA(Met) + 13 Phe-tRNA(Phe) + 25 Pro-tRNA(Pro) + 41 Ser-tRNA(Ser) + 32 Thr-tRNA(Thr) + 3 Trp-tRNA(Trp) + 22 Tyr-tRNA(Tyr) + 44 Val-tRNA(Val) → 2370 H+ + 2370 phosphate + 1185 ADP + 1185 GDP + 73 tRNA(Ala) + 18 tRNA(Arg) + 18 tRNA(Asn) + 33 tRNA(Asp) + 2 tRNA(Cys) + 11 tRNA(Gln) + 38 tRNA(Glu) + 66 tRNA(Gly) + 12 tRNA(His) + 32 tRNA(Ile) + 55 tRNA(Leu) + 41 tRNA(Lys) + 13 tRNA(Met) + 13 tRNA(Phe) + 25 tRNA(Pro) + 41 tRNA(Ser) + 32 tRNA(Thr) + 3 tRNA(Trp) + 22 tRNA(Tyr) + 44 tRNA(Val) + YFL053W_peptide  (cytoplasm)

18362. r_YFL054C_peptide_translation
   2590 H2O + 1295 ATP + 1295 GTP + 48 Ala-tRNA(Ala) + 33 Arg-tRNA(Arg) + 38 Asn-tRNA(Asn) + 29 Asp-tRNA(Asp) + 4 Cys-tRNA(Cys) + 16 Gln-tRNA(Gln) + 36 Glu-tRNA(Glu) + 64 Gly-tRNA(Gly) + 11 His-tRNA(His) + 36 Ile-tRNA(Ile) + 46 Leu-tRNA(Leu) + 36 Lys-tRNA(Lys) + 17 Met-tRNA(Met) + 26 Phe-tRNA(Phe) + 35 Pro-tRNA(Pro) + 65 Ser-tRNA(Ser) + 41 Thr-tRNA(Thr) + 13 Trp-tRNA(Trp) + 20 Tyr-tRNA(Tyr) + 33 Val-tRNA(Val) → 2590 H+ + 2590 phosphate + 1295 ADP + 1295 GDP + 48 tRNA(Ala) + 33 tRNA(Arg) + 38 tRNA(Asn) + 29 tRNA(Asp) + 4 tRNA(Cys) + 16 tRNA(Gln) + 36 tRNA(Glu) + 64 tRNA(Gly) + 11 tRNA(His) + 36 tRNA(Ile) + 46 tRNA(Leu) + 36 tRNA(Lys) + 17 tRNA(Met) + 26 tRNA(Phe) + 35 tRNA(Pro) + 65 tRNA(Ser) + 41 tRNA(Thr) + 13 tRNA(Trp) + 20 tRNA(Tyr) + 33 tRNA(Val) + YFL054C_peptide  (cytoplasm)

18363. r_YFL055W_peptide_translation
   2238 H2O + 1119 ATP + 1119 GTP + 56 Ala-tRNA(Ala) + 22 Arg-tRNA(Arg) + 22 Asn-tRNA(Asn) + 20 Asp-tRNA(Asp) + 5 Cys-tRNA(Cys) + 8 Gln-tRNA(Gln) + 21 Glu-tRNA(Glu) + 49 Gly-tRNA(Gly) + 9 His-tRNA(His) + 50 Ile-tRNA(Ile) + 59 Leu-tRNA(Leu) + 19 Lys-tRNA(Lys) + 7 Met-tRNA(Met) + 35 Phe-tRNA(Phe) + 24 Pro-tRNA(Pro) + 42 Ser-tRNA(Ser) + 25 Thr-tRNA(Thr) + 12 Trp-tRNA(Trp) + 27 Tyr-tRNA(Tyr) + 47 Val-tRNA(Val) → 2238 H+ + 2238 phosphate + 1119 ADP + 1119 GDP + 56 tRNA(Ala) + 22 tRNA(Arg) + 22 tRNA(Asn) + 20 tRNA(Asp) + 5 tRNA(Cys) + 8 tRNA(Gln) + 21 tRNA(Glu) + 49 tRNA(Gly) + 9 tRNA(His) + 50 tRNA(Ile) + 59 tRNA(Leu) + 19 tRNA(Lys) + 7 tRNA(Met) + 35 tRNA(Phe) + 24 tRNA(Pro) + 42 tRNA(Ser) + 25 tRNA(Thr) + 12 tRNA(Trp) + 27 tRNA(Tyr) + 47 tRNA(Val) + YFL055W_peptide  (cytoplasm)

18364. r_YFL058W_peptide_translation
   1366 H2O + 683 ATP + 683 GTP + 24 Ala-tRNA(Ala) + 11 Arg-tRNA(Arg) + 10 Asn-tRNA(Asn) + 19 Asp-tRNA(Asp) + 10 Cys-tRNA(Cys) + 14 Gln-tRNA(Gln) + 23 Glu-tRNA(Glu) + 23 Gly-tRNA(Gly) + 5 His-tRNA(His) + 21 Ile-tRNA(Ile) + 33 Leu-tRNA(Leu) + 34 Lys-tRNA(Lys) + 10 Met-tRNA(Met) + 13 Phe-tRNA(Phe) + 18 Pro-tRNA(Pro) + 15 Ser-tRNA(Ser) + 17 Thr-tRNA(Thr) + 4 Trp-tRNA(Trp) + 20 Tyr-tRNA(Tyr) + 17 Val-tRNA(Val) → 1366 H+ + 1366 phosphate + 683 ADP + 683 GDP + 24 tRNA(Ala) + 11 tRNA(Arg) + 10 tRNA(Asn) + 19 tRNA(Asp) + 10 tRNA(Cys) + 14 tRNA(Gln) + 23 tRNA(Glu) + 23 tRNA(Gly) + 5 tRNA(His) + 21 tRNA(Ile) + 33 tRNA(Leu) + 34 tRNA(Lys) + 10 tRNA(Met) + 13 tRNA(Phe) + 18 tRNA(Pro) + 15 tRNA(Ser) + 17 tRNA(Thr) + 4 tRNA(Trp) + 20 tRNA(Tyr) + 17 tRNA(Val) + YFL058W_peptide  (cytoplasm)

18365. r_YFL059W_peptide_translation
   1198 H2O + 599 ATP + 599 GTP + 34 Ala-tRNA(Ala) + 11 Arg-tRNA(Arg) + 7 Asn-tRNA(Asn) + 15 Asp-tRNA(Asp) + 5 Cys-tRNA(Cys) + 10 Gln-tRNA(Gln) + 26 Glu-tRNA(Glu) + 26 Gly-tRNA(Gly) + 6 His-tRNA(His) + 22 Ile-tRNA(Ile) + 23 Leu-tRNA(Leu) + 22 Lys-tRNA(Lys) + 13 Met-tRNA(Met) + 8 Phe-tRNA(Phe) + 11 Pro-tRNA(Pro) + 16 Ser-tRNA(Ser) + 14 Thr-tRNA(Thr) + 2 Trp-tRNA(Trp) + 3 Tyr-tRNA(Tyr) + 25 Val-tRNA(Val) → 1198 H+ + 1198 phosphate + 599 ADP + 599 GDP + 34 tRNA(Ala) + 11 tRNA(Arg) + 7 tRNA(Asn) + 15 tRNA(Asp) + 5 tRNA(Cys) + 10 tRNA(Gln) + 26 tRNA(Glu) + 26 tRNA(Gly) + 6 tRNA(His) + 22 tRNA(Ile) + 23 tRNA(Leu) + 22 tRNA(Lys) + 13 tRNA(Met) + 8 tRNA(Phe) + 11 tRNA(Pro) + 16 tRNA(Ser) + 14 tRNA(Thr) + 2 tRNA(Trp) + 3 tRNA(Tyr) + 25 tRNA(Val) + YFL059W_peptide  (cytoplasm)

18366. r_YFL060C_peptide_translation
   894 H2O + 447 ATP + 447 GTP + 17 Ala-tRNA(Ala) + 9 Arg-tRNA(Arg) + 13 Asn-tRNA(Asn) + 12 Asp-tRNA(Asp) + 5 Cys-tRNA(Cys) + 10 Gln-tRNA(Gln) + 14 Glu-tRNA(Glu) + 11 Gly-tRNA(Gly) + 7 His-tRNA(His) + 16 Ile-tRNA(Ile) + 20 Leu-tRNA(Leu) + 17 Lys-tRNA(Lys) + 4 Met-tRNA(Met) + 13 Phe-tRNA(Phe) + 7 Pro-tRNA(Pro) + 11 Ser-tRNA(Ser) + 10 Thr-tRNA(Thr) + 2 Trp-tRNA(Trp) + 6 Tyr-tRNA(Tyr) + 19 Val-tRNA(Val) → 894 H+ + 894 phosphate + 447 ADP + 447 GDP + 17 tRNA(Ala) + 9 tRNA(Arg) + 13 tRNA(Asn) + 12 tRNA(Asp) + 5 tRNA(Cys) + 10 tRNA(Gln) + 14 tRNA(Glu) + 11 tRNA(Gly) + 7 tRNA(His) + 16 tRNA(Ile) + 20 tRNA(Leu) + 17 tRNA(Lys) + 4 tRNA(Met) + 13 tRNA(Phe) + 7 tRNA(Pro) + 11 tRNA(Ser) + 10 tRNA(Thr) + 2 tRNA(Trp) + 6 tRNA(Tyr) + 19 tRNA(Val) + YFL060C_peptide  (cytoplasm)

18367. r_YFL061W_peptide_translation
   906 H2O + 453 ATP + 453 GTP + 18 Ala-tRNA(Ala) + 13 Arg-tRNA(Arg) + 12 Asn-tRNA(Asn) + 14 Asp-tRNA(Asp) + 3 Cys-tRNA(Cys) + 8 Gln-tRNA(Gln) + 11 Glu-tRNA(Glu) + 12 Gly-tRNA(Gly) + 6 His-tRNA(His) + 14 Ile-tRNA(Ile) + 19 Leu-tRNA(Leu) + 7 Lys-tRNA(Lys) + 4 Met-tRNA(Met) + 9 Phe-tRNA(Phe) + 11 Pro-tRNA(Pro) + 13 Ser-tRNA(Ser) + 20 Thr-tRNA(Thr) + 3 Trp-tRNA(Trp) + 9 Tyr-tRNA(Tyr) + 20 Val-tRNA(Val) → 906 H+ + 906 phosphate + 453 ADP + 453 GDP + 18 tRNA(Ala) + 13 tRNA(Arg) + 12 tRNA(Asn) + 14 tRNA(Asp) + 3 tRNA(Cys) + 8 tRNA(Gln) + 11 tRNA(Glu) + 12 tRNA(Gly) + 6 tRNA(His) + 14 tRNA(Ile) + 19 tRNA(Leu) + 7 tRNA(Lys) + 4 tRNA(Met) + 9 tRNA(Phe) + 11 tRNA(Pro) + 13 tRNA(Ser) + 20 tRNA(Thr) + 3 tRNA(Trp) + 9 tRNA(Tyr) + 20 tRNA(Val) + YFL061W_peptide  (cytoplasm)

18368. r_YFR015C_peptide_translation
   2838 H2O + 1419 ATP + 1419 GTP + 47 Ala-tRNA(Ala) + 39 Arg-tRNA(Arg) + 43 Asn-tRNA(Asn) + 50 Asp-tRNA(Asp) + 7 Cys-tRNA(Cys) + 18 Gln-tRNA(Gln) + 48 Glu-tRNA(Glu) + 43 Gly-tRNA(Gly) + 21 His-tRNA(His) + 34 Ile-tRNA(Ile) + 72 Leu-tRNA(Leu) + 41 Lys-tRNA(Lys) + 14 Met-tRNA(Met) + 34 Phe-tRNA(Phe) + 29 Pro-tRNA(Pro) + 37 Ser-tRNA(Ser) + 38 Thr-tRNA(Thr) + 8 Trp-tRNA(Trp) + 31 Tyr-tRNA(Tyr) + 55 Val-tRNA(Val) → 2838 H+ + 2838 phosphate + 1419 ADP + 1419 GDP + 47 tRNA(Ala) + 39 tRNA(Arg) + 43 tRNA(Asn) + 50 tRNA(Asp) + 7 tRNA(Cys) + 18 tRNA(Gln) + 48 tRNA(Glu) + 43 tRNA(Gly) + 21 tRNA(His) + 34 tRNA(Ile) + 72 tRNA(Leu) + 41 tRNA(Lys) + 14 tRNA(Met) + 34 tRNA(Phe) + 29 tRNA(Pro) + 37 tRNA(Ser) + 38 tRNA(Thr) + 8 tRNA(Trp) + 31 tRNA(Tyr) + 55 tRNA(Val) + YFR015C_peptide  (cytoplasm)

18369. r_YFR019W_peptide_translation
   9118 H2O + 4559 ATP + 4559 GTP + 93 Ala-tRNA(Ala) + 106 Arg-tRNA(Arg) + 184 Asn-tRNA(Asn) + 133 Asp-tRNA(Asp) + 26 Cys-tRNA(Cys) + 79 Gln-tRNA(Gln) + 130 Glu-tRNA(Glu) + 88 Gly-tRNA(Gly) + 60 His-tRNA(His) + 140 Ile-tRNA(Ile) + 190 Leu-tRNA(Leu) + 174 Lys-tRNA(Lys) + 43 Met-tRNA(Met) + 83 Phe-tRNA(Phe) + 106 Pro-tRNA(Pro) + 279 Ser-tRNA(Ser) + 165 Thr-tRNA(Thr) + 18 Trp-tRNA(Trp) + 79 Tyr-tRNA(Tyr) + 103 Val-tRNA(Val) → 9118 H+ + 9118 phosphate + 4559 ADP + 4559 GDP + 93 tRNA(Ala) + 106 tRNA(Arg) + 184 tRNA(Asn) + 133 tRNA(Asp) + 26 tRNA(Cys) + 79 tRNA(Gln) + 130 tRNA(Glu) + 88 tRNA(Gly) + 60 tRNA(His) + 140 tRNA(Ile) + 190 tRNA(Leu) + 174 tRNA(Lys) + 43 tRNA(Met) + 83 tRNA(Phe) + 106 tRNA(Pro) + 279 tRNA(Ser) + 165 tRNA(Thr) + 18 tRNA(Trp) + 79 tRNA(Tyr) + 103 tRNA(Val) + YFR019W_peptide  (cytoplasm)

18370. r_YFR025C_peptide_translation
   1346 H2O + 673 ATP + 673 GTP + 13 Ala-tRNA(Ala) + 10 Arg-tRNA(Arg) + 21 Asn-tRNA(Asn) + 21 Asp-tRNA(Asp) + 8 Cys-tRNA(Cys) + 14 Gln-tRNA(Gln) + 24 Glu-tRNA(Glu) + 14 Gly-tRNA(Gly) + 16 His-tRNA(His) + 23 Ile-tRNA(Ile) + 30 Leu-tRNA(Leu) + 21 Lys-tRNA(Lys) + 8 Met-tRNA(Met) + 16 Phe-tRNA(Phe) + 15 Pro-tRNA(Pro) + 25 Ser-tRNA(Ser) + 11 Thr-tRNA(Thr) + 3 Trp-tRNA(Trp) + 16 Tyr-tRNA(Tyr) + 27 Val-tRNA(Val) → 1346 H+ + 1346 phosphate + 673 ADP + 673 GDP + 13 tRNA(Ala) + 10 tRNA(Arg) + 21 tRNA(Asn) + 21 tRNA(Asp) + 8 tRNA(Cys) + 14 tRNA(Gln) + 24 tRNA(Glu) + 14 tRNA(Gly) + 16 tRNA(His) + 23 tRNA(Ile) + 30 tRNA(Leu) + 21 tRNA(Lys) + 8 tRNA(Met) + 16 tRNA(Phe) + 15 tRNA(Pro) + 25 tRNA(Ser) + 11 tRNA(Thr) + 3 tRNA(Trp) + 16 tRNA(Tyr) + 27 tRNA(Val) + YFR025C_peptide  (cytoplasm)

18371. r_YFR030W_peptide_translation
   4146 H2O + 2073 ATP + 2073 GTP + 81 Ala-tRNA(Ala) + 28 Arg-tRNA(Arg) + 52 Asn-tRNA(Asn) + 58 Asp-tRNA(Asp) + 2 Cys-tRNA(Cys) + 29 Gln-tRNA(Gln) + 77 Glu-tRNA(Glu) + 55 Gly-tRNA(Gly) + 15 His-tRNA(His) + 73 Ile-tRNA(Ile) + 102 Leu-tRNA(Leu) + 77 Lys-tRNA(Lys) + 6 Met-tRNA(Met) + 59 Phe-tRNA(Phe) + 50 Pro-tRNA(Pro) + 94 Ser-tRNA(Ser) + 49 Thr-tRNA(Thr) + 9 Trp-tRNA(Trp) + 38 Tyr-tRNA(Tyr) + 82 Val-tRNA(Val) → 4146 H+ + 4146 phosphate + 2073 ADP + 2073 GDP + 81 tRNA(Ala) + 28 tRNA(Arg) + 52 tRNA(Asn) + 58 tRNA(Asp) + 2 tRNA(Cys) + 29 tRNA(Gln) + 77 tRNA(Glu) + 55 tRNA(Gly) + 15 tRNA(His) + 73 tRNA(Ile) + 102 tRNA(Leu) + 77 tRNA(Lys) + 6 tRNA(Met) + 59 tRNA(Phe) + 50 tRNA(Pro) + 94 tRNA(Ser) + 49 tRNA(Thr) + 9 tRNA(Trp) + 38 tRNA(Tyr) + 82 tRNA(Val) + YFR030W_peptide  (cytoplasm)

18372. r_YFR033C_peptide_translation
   594 H2O + 297 ATP + 297 GTP + 10 Ala-tRNA(Ala) + 3 Arg-tRNA(Arg) + 3 Asn-tRNA(Asn) + 22 Asp-tRNA(Asp) + 2 Cys-tRNA(Cys) + 8 Gln-tRNA(Gln) + 36 Glu-tRNA(Glu) + 6 Gly-tRNA(Gly) + 7 His-tRNA(His) + 2 Ile-tRNA(Ile) + 11 Leu-tRNA(Leu) + 9 Lys-tRNA(Lys) + 3 Met-tRNA(Met) + 4 Phe-tRNA(Phe) + 3 Pro-tRNA(Pro) + 5 Thr-tRNA(Thr) + Trp-tRNA(Trp) + 4 Tyr-tRNA(Tyr) + 9 Val-tRNA(Val) → 594 H+ + 594 phosphate + 297 ADP + 297 GDP + 10 tRNA(Ala) + 3 tRNA(Arg) + 3 tRNA(Asn) + 22 tRNA(Asp) + 2 tRNA(Cys) + 8 tRNA(Gln) + 36 tRNA(Glu) + 6 tRNA(Gly) + 7 tRNA(His) + 2 tRNA(Ile) + 11 tRNA(Leu) + 9 tRNA(Lys) + 3 tRNA(Met) + 4 tRNA(Phe) + 3 tRNA(Pro) + 5 tRNA(Thr) + tRNA(Trp) + 4 tRNA(Tyr) + 9 tRNA(Val) + YFR033C_peptide  (cytoplasm)

18373. r_YFR044C_peptide_translation
   1930 H2O + 965 ATP + 965 GTP + 29 Ala-tRNA(Ala) + 11 Arg-tRNA(Arg) + 14 Asn-tRNA(Asn) + 35 Asp-tRNA(Asp) + 5 Cys-tRNA(Cys) + 16 Gln-tRNA(Gln) + 27 Glu-tRNA(Glu) + 38 Gly-tRNA(Gly) + 9 His-tRNA(His) + 30 Ile-tRNA(Ile) + 44 Leu-tRNA(Leu) + 40 Lys-tRNA(Lys) + 13 Met-tRNA(Met) + 23 Phe-tRNA(Phe) + 26 Pro-tRNA(Pro) + 44 Ser-tRNA(Ser) + 25 Thr-tRNA(Thr) + 5 Trp-tRNA(Trp) + 15 Tyr-tRNA(Tyr) + 33 Val-tRNA(Val) → 1930 H+ + 1930 phosphate + 965 ADP + 965 GDP + 29 tRNA(Ala) + 11 tRNA(Arg) + 14 tRNA(Asn) + 35 tRNA(Asp) + 5 tRNA(Cys) + 16 tRNA(Gln) + 27 tRNA(Glu) + 38 tRNA(Gly) + 9 tRNA(His) + 30 tRNA(Ile) + 44 tRNA(Leu) + 40 tRNA(Lys) + 13 tRNA(Met) + 23 tRNA(Phe) + 26 tRNA(Pro) + 44 tRNA(Ser) + 25 tRNA(Thr) + 5 tRNA(Trp) + 15 tRNA(Tyr) + 33 tRNA(Val) + YFR044C_peptide  (cytoplasm)

18374. r_YFR047C_peptide_translation
   1186 H2O + 593 ATP + 593 GTP + 22 Ala-tRNA(Ala) + 9 Arg-tRNA(Arg) + 15 Asn-tRNA(Asn) + 18 Asp-tRNA(Asp) + 9 Cys-tRNA(Cys) + 7 Gln-tRNA(Gln) + 19 Glu-tRNA(Glu) + 25 Gly-tRNA(Gly) + 7 His-tRNA(His) + 17 Ile-tRNA(Ile) + 31 Leu-tRNA(Leu) + 21 Lys-tRNA(Lys) + 8 Met-tRNA(Met) + 10 Phe-tRNA(Phe) + 8 Pro-tRNA(Pro) + 23 Ser-tRNA(Ser) + 15 Thr-tRNA(Thr) + 5 Trp-tRNA(Trp) + 8 Tyr-tRNA(Tyr) + 19 Val-tRNA(Val) → 1186 H+ + 1186 phosphate + 593 ADP + 593 GDP + 22 tRNA(Ala) + 9 tRNA(Arg) + 15 tRNA(Asn) + 18 tRNA(Asp) + 9 tRNA(Cys) + 7 tRNA(Gln) + 19 tRNA(Glu) + 25 tRNA(Gly) + 7 tRNA(His) + 17 tRNA(Ile) + 31 tRNA(Leu) + 21 tRNA(Lys) + 8 tRNA(Met) + 10 tRNA(Phe) + 8 tRNA(Pro) + 23 tRNA(Ser) + 15 tRNA(Thr) + 5 tRNA(Trp) + 8 tRNA(Tyr) + 19 tRNA(Val) + YFR047C_peptide  (cytoplasm)

18375. r_YFR053C_peptide_translation
   1946 H2O + 973 ATP + 973 GTP + 32 Ala-tRNA(Ala) + 18 Arg-tRNA(Arg) + 18 Asn-tRNA(Asn) + 36 Asp-tRNA(Asp) + 4 Cys-tRNA(Cys) + 15 Gln-tRNA(Gln) + 35 Glu-tRNA(Glu) + 42 Gly-tRNA(Gly) + 9 His-tRNA(His) + 33 Ile-tRNA(Ile) + 48 Leu-tRNA(Leu) + 39 Lys-tRNA(Lys) + 14 Met-tRNA(Met) + 17 Phe-tRNA(Phe) + 25 Pro-tRNA(Pro) + 24 Ser-tRNA(Ser) + 29 Thr-tRNA(Thr) + 4 Trp-tRNA(Trp) + 16 Tyr-tRNA(Tyr) + 28 Val-tRNA(Val) → 1946 H+ + 1946 phosphate + 973 ADP + 973 GDP + 32 tRNA(Ala) + 18 tRNA(Arg) + 18 tRNA(Asn) + 36 tRNA(Asp) + 4 tRNA(Cys) + 15 tRNA(Gln) + 35 tRNA(Glu) + 42 tRNA(Gly) + 9 tRNA(His) + 33 tRNA(Ile) + 48 tRNA(Leu) + 39 tRNA(Lys) + 14 tRNA(Met) + 17 tRNA(Phe) + 25 tRNA(Pro) + 24 tRNA(Ser) + 29 tRNA(Thr) + 4 tRNA(Trp) + 16 tRNA(Tyr) + 28 tRNA(Val) + YFR053C_peptide  (cytoplasm)

18376. r_YFR055W_peptide_translation
   1366 H2O + 683 ATP + 683 GTP + 25 Ala-tRNA(Ala) + 13 Arg-tRNA(Arg) + 9 Asn-tRNA(Asn) + 21 Asp-tRNA(Asp) + 4 Cys-tRNA(Cys) + 6 Gln-tRNA(Gln) + 20 Glu-tRNA(Glu) + 36 Gly-tRNA(Gly) + 9 His-tRNA(His) + 18 Ile-tRNA(Ile) + 44 Leu-tRNA(Leu) + 21 Lys-tRNA(Lys) + 10 Met-tRNA(Met) + 11 Phe-tRNA(Phe) + 14 Pro-tRNA(Pro) + 24 Ser-tRNA(Ser) + 22 Thr-tRNA(Thr) + 6 Trp-tRNA(Trp) + 9 Tyr-tRNA(Tyr) + 19 Val-tRNA(Val) → 1366 H+ + 1366 phosphate + 683 ADP + 683 GDP + 25 tRNA(Ala) + 13 tRNA(Arg) + 9 tRNA(Asn) + 21 tRNA(Asp) + 4 tRNA(Cys) + 6 tRNA(Gln) + 20 tRNA(Glu) + 36 tRNA(Gly) + 9 tRNA(His) + 18 tRNA(Ile) + 44 tRNA(Leu) + 21 tRNA(Lys) + 10 tRNA(Met) + 11 tRNA(Phe) + 14 tRNA(Pro) + 24 tRNA(Ser) + 22 tRNA(Thr) + 6 tRNA(Trp) + 9 tRNA(Tyr) + 19 tRNA(Val) + YFR055W_peptide  (cytoplasm)

18377. r_YGL001C_peptide_translation
   1402 H2O + 701 ATP + 701 GTP + 27 Ala-tRNA(Ala) + 11 Arg-tRNA(Arg) + 20 Asn-tRNA(Asn) + 28 Asp-tRNA(Asp) + 5 Cys-tRNA(Cys) + 10 Gln-tRNA(Gln) + 13 Glu-tRNA(Glu) + 26 Gly-tRNA(Gly) + 10 His-tRNA(His) + 26 Ile-tRNA(Ile) + 26 Leu-tRNA(Leu) + 26 Lys-tRNA(Lys) + 9 Met-tRNA(Met) + 16 Phe-tRNA(Phe) + 19 Pro-tRNA(Pro) + 15 Ser-tRNA(Ser) + 18 Thr-tRNA(Thr) + 6 Trp-tRNA(Trp) + 10 Tyr-tRNA(Tyr) + 29 Val-tRNA(Val) → 1402 H+ + 1402 phosphate + 701 ADP + 701 GDP + 27 tRNA(Ala) + 11 tRNA(Arg) + 20 tRNA(Asn) + 28 tRNA(Asp) + 5 tRNA(Cys) + 10 tRNA(Gln) + 13 tRNA(Glu) + 26 tRNA(Gly) + 10 tRNA(His) + 26 tRNA(Ile) + 26 tRNA(Leu) + 26 tRNA(Lys) + 9 tRNA(Met) + 16 tRNA(Phe) + 19 tRNA(Pro) + 15 tRNA(Ser) + 18 tRNA(Thr) + 6 tRNA(Trp) + 10 tRNA(Tyr) + 29 tRNA(Val) + YGL001C_peptide  (cytoplasm)

18378. r_YGL006W_peptide_translation
   4698 H2O + 2349 ATP + 2349 GTP + 76 Ala-tRNA(Ala) + 54 Arg-tRNA(Arg) + 73 Asn-tRNA(Asn) + 73 Asp-tRNA(Asp) + 17 Cys-tRNA(Cys) + 43 Gln-tRNA(Gln) + 64 Glu-tRNA(Glu) + 66 Gly-tRNA(Gly) + 13 His-tRNA(His) + 80 Ile-tRNA(Ile) + 119 Leu-tRNA(Leu) + 83 Lys-tRNA(Lys) + 29 Met-tRNA(Met) + 61 Phe-tRNA(Phe) + 39 Pro-tRNA(Pro) + 102 Ser-tRNA(Ser) + 62 Thr-tRNA(Thr) + 11 Trp-tRNA(Trp) + 25 Tyr-tRNA(Tyr) + 84 Val-tRNA(Val) → 4698 H+ + 4698 phosphate + 2349 ADP + 2349 GDP + 76 tRNA(Ala) + 54 tRNA(Arg) + 73 tRNA(Asn) + 73 tRNA(Asp) + 17 tRNA(Cys) + 43 tRNA(Gln) + 64 tRNA(Glu) + 66 tRNA(Gly) + 13 tRNA(His) + 80 tRNA(Ile) + 119 tRNA(Leu) + 83 tRNA(Lys) + 29 tRNA(Met) + 61 tRNA(Phe) + 39 tRNA(Pro) + 102 tRNA(Ser) + 62 tRNA(Thr) + 11 tRNA(Trp) + 25 tRNA(Tyr) + 84 tRNA(Val) + YGL006W_peptide  (cytoplasm)

18379. r_YGL008C_peptide_translation
   3678 H2O + 1839 ATP + 1839 GTP + 90 Ala-tRNA(Ala) + 33 Arg-tRNA(Arg) + 26 Asn-tRNA(Asn) + 59 Asp-tRNA(Asp) + 9 Cys-tRNA(Cys) + 27 Gln-tRNA(Gln) + 54 Glu-tRNA(Glu) + 76 Gly-tRNA(Gly) + 14 His-tRNA(His) + 64 Ile-tRNA(Ile) + 86 Leu-tRNA(Leu) + 48 Lys-tRNA(Lys) + 25 Met-tRNA(Met) + 38 Phe-tRNA(Phe) + 36 Pro-tRNA(Pro) + 59 Ser-tRNA(Ser) + 57 Thr-tRNA(Thr) + 15 Trp-tRNA(Trp) + 22 Tyr-tRNA(Tyr) + 81 Val-tRNA(Val) → 3678 H+ + 3678 phosphate + 1839 ADP + 1839 GDP + 90 tRNA(Ala) + 33 tRNA(Arg) + 26 tRNA(Asn) + 59 tRNA(Asp) + 9 tRNA(Cys) + 27 tRNA(Gln) + 54 tRNA(Glu) + 76 tRNA(Gly) + 14 tRNA(His) + 64 tRNA(Ile) + 86 tRNA(Leu) + 48 tRNA(Lys) + 25 tRNA(Met) + 38 tRNA(Phe) + 36 tRNA(Pro) + 59 tRNA(Ser) + 57 tRNA(Thr) + 15 tRNA(Trp) + 22 tRNA(Tyr) + 81 tRNA(Val) + YGL008C_peptide  (cytoplasm)

18380. r_YGL009C_peptide_translation
   3122 H2O + 1561 ATP + 1561 GTP + 61 Ala-tRNA(Ala) + 33 Arg-tRNA(Arg) + 29 Asn-tRNA(Asn) + 55 Asp-tRNA(Asp) + 11 Cys-tRNA(Cys) + 26 Gln-tRNA(Gln) + 55 Glu-tRNA(Glu) + 63 Gly-tRNA(Gly) + 17 His-tRNA(His) + 55 Ile-tRNA(Ile) + 58 Leu-tRNA(Leu) + 60 Lys-tRNA(Lys) + 16 Met-tRNA(Met) + 33 Phe-tRNA(Phe) + 40 Pro-tRNA(Pro) + 47 Ser-tRNA(Ser) + 48 Thr-tRNA(Thr) + 8 Trp-tRNA(Trp) + 17 Tyr-tRNA(Tyr) + 48 Val-tRNA(Val) → 3122 H+ + 3122 phosphate + 1561 ADP + 1561 GDP + 61 tRNA(Ala) + 33 tRNA(Arg) + 29 tRNA(Asn) + 55 tRNA(Asp) + 11 tRNA(Cys) + 26 tRNA(Gln) + 55 tRNA(Glu) + 63 tRNA(Gly) + 17 tRNA(His) + 55 tRNA(Ile) + 58 tRNA(Leu) + 60 tRNA(Lys) + 16 tRNA(Met) + 33 tRNA(Phe) + 40 tRNA(Pro) + 47 tRNA(Ser) + 48 tRNA(Thr) + 8 tRNA(Trp) + 17 tRNA(Tyr) + 48 tRNA(Val) + YGL009C_peptide  (cytoplasm)

18381. r_YGL012W_peptide_translation
   1898 H2O + 949 ATP + 949 GTP + 24 Ala-tRNA(Ala) + 12 Arg-tRNA(Arg) + 16 Asn-tRNA(Asn) + 15 Asp-tRNA(Asp) + 12 Cys-tRNA(Cys) + 15 Gln-tRNA(Gln) + 17 Glu-tRNA(Glu) + 30 Gly-tRNA(Gly) + 15 His-tRNA(His) + 28 Ile-tRNA(Ile) + 52 Leu-tRNA(Leu) + 30 Lys-tRNA(Lys) + 16 Met-tRNA(Met) + 39 Phe-tRNA(Phe) + 23 Pro-tRNA(Pro) + 16 Ser-tRNA(Ser) + 29 Thr-tRNA(Thr) + 20 Trp-tRNA(Trp) + 38 Tyr-tRNA(Tyr) + 27 Val-tRNA(Val) → 1898 H+ + 1898 phosphate + 949 ADP + 949 GDP + 24 tRNA(Ala) + 12 tRNA(Arg) + 16 tRNA(Asn) + 15 tRNA(Asp) + 12 tRNA(Cys) + 15 tRNA(Gln) + 17 tRNA(Glu) + 30 tRNA(Gly) + 15 tRNA(His) + 28 tRNA(Ile) + 52 tRNA(Leu) + 30 tRNA(Lys) + 16 tRNA(Met) + 39 tRNA(Phe) + 23 tRNA(Pro) + 16 tRNA(Ser) + 29 tRNA(Thr) + 20 tRNA(Trp) + 38 tRNA(Tyr) + 27 tRNA(Val) + YGL012W_peptide  (cytoplasm)

18382. r_YGL017W_peptide_translation
   2018 H2O + 1009 ATP + 1009 GTP + 25 Ala-tRNA(Ala) + 21 Arg-tRNA(Arg) + 25 Asn-tRNA(Asn) + 25 Asp-tRNA(Asp) + 15 Cys-tRNA(Cys) + 12 Gln-tRNA(Gln) + 42 Glu-tRNA(Glu) + 33 Gly-tRNA(Gly) + 12 His-tRNA(His) + 32 Ile-tRNA(Ile) + 42 Leu-tRNA(Leu) + 38 Lys-tRNA(Lys) + 18 Met-tRNA(Met) + 22 Phe-tRNA(Phe) + 25 Pro-tRNA(Pro) + 29 Ser-tRNA(Ser) + 21 Thr-tRNA(Thr) + 7 Trp-tRNA(Trp) + 32 Tyr-tRNA(Tyr) + 28 Val-tRNA(Val) → 2018 H+ + 2018 phosphate + 1009 ADP + 1009 GDP + 25 tRNA(Ala) + 21 tRNA(Arg) + 25 tRNA(Asn) + 25 tRNA(Asp) + 15 tRNA(Cys) + 12 tRNA(Gln) + 42 tRNA(Glu) + 33 tRNA(Gly) + 12 tRNA(His) + 32 tRNA(Ile) + 42 tRNA(Leu) + 38 tRNA(Lys) + 18 tRNA(Met) + 22 tRNA(Phe) + 25 tRNA(Pro) + 29 tRNA(Ser) + 21 tRNA(Thr) + 7 tRNA(Trp) + 32 tRNA(Tyr) + 28 tRNA(Val) + YGL017W_peptide  (cytoplasm)

18383. r_YGL022W_peptide_translation
   2878 H2O + 1439 ATP + 1439 GTP + 59 Ala-tRNA(Ala) + 32 Arg-tRNA(Arg) + 19 Asn-tRNA(Asn) + 38 Asp-tRNA(Asp) + 5 Cys-tRNA(Cys) + 14 Gln-tRNA(Gln) + 24 Glu-tRNA(Glu) + 46 Gly-tRNA(Gly) + 12 His-tRNA(His) + 57 Ile-tRNA(Ile) + 72 Leu-tRNA(Leu) + 32 Lys-tRNA(Lys) + 23 Met-tRNA(Met) + 53 Phe-tRNA(Phe) + 26 Pro-tRNA(Pro) + 51 Ser-tRNA(Ser) + 43 Thr-tRNA(Thr) + 21 Trp-tRNA(Trp) + 37 Tyr-tRNA(Tyr) + 55 Val-tRNA(Val) → 2878 H+ + 2878 phosphate + 1439 ADP + 1439 GDP + 59 tRNA(Ala) + 32 tRNA(Arg) + 19 tRNA(Asn) + 38 tRNA(Asp) + 5 tRNA(Cys) + 14 tRNA(Gln) + 24 tRNA(Glu) + 46 tRNA(Gly) + 12 tRNA(His) + 57 tRNA(Ile) + 72 tRNA(Leu) + 32 tRNA(Lys) + 23 tRNA(Met) + 53 tRNA(Phe) + 26 tRNA(Pro) + 51 tRNA(Ser) + 43 tRNA(Thr) + 21 tRNA(Trp) + 37 tRNA(Tyr) + 55 tRNA(Val) + YGL022W_peptide  (cytoplasm)

18384. r_YGL026C_peptide_translation
   2834 H2O + 1417 ATP + 1417 GTP + 64 Ala-tRNA(Ala) + 28 Arg-tRNA(Arg) + 26 Asn-tRNA(Asn) + 40 Asp-tRNA(Asp) + 7 Cys-tRNA(Cys) + 27 Gln-tRNA(Gln) + 42 Glu-tRNA(Glu) + 66 Gly-tRNA(Gly) + 19 His-tRNA(His) + 34 Ile-tRNA(Ile) + 62 Leu-tRNA(Leu) + 44 Lys-tRNA(Lys) + 12 Met-tRNA(Met) + 32 Phe-tRNA(Phe) + 31 Pro-tRNA(Pro) + 43 Ser-tRNA(Ser) + 46 Thr-tRNA(Thr) + 5 Trp-tRNA(Trp) + 19 Tyr-tRNA(Tyr) + 61 Val-tRNA(Val) → 2834 H+ + 2834 phosphate + 1417 ADP + 1417 GDP + 64 tRNA(Ala) + 28 tRNA(Arg) + 26 tRNA(Asn) + 40 tRNA(Asp) + 7 tRNA(Cys) + 27 tRNA(Gln) + 42 tRNA(Glu) + 66 tRNA(Gly) + 19 tRNA(His) + 34 tRNA(Ile) + 62 tRNA(Leu) + 44 tRNA(Lys) + 12 tRNA(Met) + 32 tRNA(Phe) + 31 tRNA(Pro) + 43 tRNA(Ser) + 46 tRNA(Thr) + 5 tRNA(Trp) + 19 tRNA(Tyr) + 61 tRNA(Val) + YGL026C_peptide  (cytoplasm)

18385. r_YGL027C_peptide_translation
   3338 H2O + 1669 ATP + 1669 GTP + 36 Ala-tRNA(Ala) + 33 Arg-tRNA(Arg) + 48 Asn-tRNA(Asn) + 52 Asp-tRNA(Asp) + 8 Cys-tRNA(Cys) + 32 Gln-tRNA(Gln) + 71 Glu-tRNA(Glu) + 50 Gly-tRNA(Gly) + 18 His-tRNA(His) + 52 Ile-tRNA(Ile) + 78 Leu-tRNA(Leu) + 51 Lys-tRNA(Lys) + 20 Met-tRNA(Met) + 49 Phe-tRNA(Phe) + 37 Pro-tRNA(Pro) + 60 Ser-tRNA(Ser) + 36 Thr-tRNA(Thr) + 19 Trp-tRNA(Trp) + 41 Tyr-tRNA(Tyr) + 43 Val-tRNA(Val) → 3338 H+ + 3338 phosphate + 1669 ADP + 1669 GDP + 36 tRNA(Ala) + 33 tRNA(Arg) + 48 tRNA(Asn) + 52 tRNA(Asp) + 8 tRNA(Cys) + 32 tRNA(Gln) + 71 tRNA(Glu) + 50 tRNA(Gly) + 18 tRNA(His) + 52 tRNA(Ile) + 78 tRNA(Leu) + 51 tRNA(Lys) + 20 tRNA(Met) + 49 tRNA(Phe) + 37 tRNA(Pro) + 60 tRNA(Ser) + 36 tRNA(Thr) + 19 tRNA(Trp) + 41 tRNA(Tyr) + 43 tRNA(Val) + YGL027C_peptide  (cytoplasm)

18386. r_YGL037C_peptide_translation
   870 H2O + 435 ATP + 435 GTP + 9 Ala-tRNA(Ala) + 7 Arg-tRNA(Arg) + 9 Asn-tRNA(Asn) + 21 Asp-tRNA(Asp) + 2 Cys-tRNA(Cys) + 6 Gln-tRNA(Gln) + 12 Glu-tRNA(Glu) + 8 Gly-tRNA(Gly) + 12 His-tRNA(His) + 16 Ile-tRNA(Ile) + 14 Leu-tRNA(Leu) + 18 Lys-tRNA(Lys) + 6 Met-tRNA(Met) + 5 Phe-tRNA(Phe) + 10 Pro-tRNA(Pro) + 12 Ser-tRNA(Ser) + 15 Thr-tRNA(Thr) + 5 Trp-tRNA(Trp) + 10 Tyr-tRNA(Tyr) + 20 Val-tRNA(Val) → 870 H+ + 870 phosphate + 435 ADP + 435 GDP + 9 tRNA(Ala) + 7 tRNA(Arg) + 9 tRNA(Asn) + 21 tRNA(Asp) + 2 tRNA(Cys) + 6 tRNA(Gln) + 12 tRNA(Glu) + 8 tRNA(Gly) + 12 tRNA(His) + 16 tRNA(Ile) + 14 tRNA(Leu) + 18 tRNA(Lys) + 6 tRNA(Met) + 5 tRNA(Phe) + 10 tRNA(Pro) + 12 tRNA(Ser) + 15 tRNA(Thr) + 5 tRNA(Trp) + 10 tRNA(Tyr) + 20 tRNA(Val) + YGL037C_peptide  (cytoplasm)

18387. r_YGL038C_peptide_translation
   1926 H2O + 963 ATP + 963 GTP + 19 Ala-tRNA(Ala) + 18 Arg-tRNA(Arg) + 31 Asn-tRNA(Asn) + 38 Asp-tRNA(Asp) + Cys-tRNA(Cys) + 21 Gln-tRNA(Gln) + 18 Glu-tRNA(Glu) + 17 Gly-tRNA(Gly) + 11 His-tRNA(His) + 35 Ile-tRNA(Ile) + 44 Leu-tRNA(Leu) + 38 Lys-tRNA(Lys) + 13 Met-tRNA(Met) + 22 Phe-tRNA(Phe) + 30 Pro-tRNA(Pro) + 51 Ser-tRNA(Ser) + 23 Thr-tRNA(Thr) + 11 Trp-tRNA(Trp) + 18 Tyr-tRNA(Tyr) + 22 Val-tRNA(Val) → 1926 H+ + 1926 phosphate + 963 ADP + 963 GDP + 19 tRNA(Ala) + 18 tRNA(Arg) + 31 tRNA(Asn) + 38 tRNA(Asp) + tRNA(Cys) + 21 tRNA(Gln) + 18 tRNA(Glu) + 17 tRNA(Gly) + 11 tRNA(His) + 35 tRNA(Ile) + 44 tRNA(Leu) + 38 tRNA(Lys) + 13 tRNA(Met) + 22 tRNA(Phe) + 30 tRNA(Pro) + 51 tRNA(Ser) + 23 tRNA(Thr) + 11 tRNA(Trp) + 18 tRNA(Tyr) + 22 tRNA(Val) + YGL038C_peptide  (cytoplasm)

18388. r_YGL040C_peptide_translation
   1374 H2O + 687 ATP + 687 GTP + 34 Ala-tRNA(Ala) + 21 Arg-tRNA(Arg) + 13 Asn-tRNA(Asn) + 24 Asp-tRNA(Asp) + 9 Cys-tRNA(Cys) + 6 Gln-tRNA(Gln) + 19 Glu-tRNA(Glu) + 26 Gly-tRNA(Gly) + 9 His-tRNA(His) + 26 Ile-tRNA(Ile) + 34 Leu-tRNA(Leu) + 15 Lys-tRNA(Lys) + 7 Met-tRNA(Met) + 14 Phe-tRNA(Phe) + 20 Pro-tRNA(Pro) + 19 Ser-tRNA(Ser) + 13 Thr-tRNA(Thr) + 2 Trp-tRNA(Trp) + 14 Tyr-tRNA(Tyr) + 18 Val-tRNA(Val) → 1374 H+ + 1374 phosphate + 687 ADP + 687 GDP + 34 tRNA(Ala) + 21 tRNA(Arg) + 13 tRNA(Asn) + 24 tRNA(Asp) + 9 tRNA(Cys) + 6 tRNA(Gln) + 19 tRNA(Glu) + 26 tRNA(Gly) + 9 tRNA(His) + 26 tRNA(Ile) + 34 tRNA(Leu) + 15 tRNA(Lys) + 7 tRNA(Met) + 14 tRNA(Phe) + 20 tRNA(Pro) + 19 tRNA(Ser) + 13 tRNA(Thr) + 2 tRNA(Trp) + 14 tRNA(Tyr) + 18 tRNA(Val) + YGL040C_peptide  (cytoplasm)

18389. r_YGL047W_peptide_translation
   814 H2O + 407 ATP + 407 GTP + 8 Ala-tRNA(Ala) + 9 Arg-tRNA(Arg) + 6 Asn-tRNA(Asn) + 10 Asp-tRNA(Asp) + 6 Cys-tRNA(Cys) + 13 Gln-tRNA(Gln) + 13 Glu-tRNA(Glu) + 15 Gly-tRNA(Gly) + 4 His-tRNA(His) + 16 Ile-tRNA(Ile) + 20 Leu-tRNA(Leu) + 10 Lys-tRNA(Lys) + 5 Met-tRNA(Met) + 12 Phe-tRNA(Phe) + 8 Pro-tRNA(Pro) + 17 Ser-tRNA(Ser) + 9 Thr-tRNA(Thr) + Trp-tRNA(Trp) + 6 Tyr-tRNA(Tyr) + 15 Val-tRNA(Val) → 814 H+ + 814 phosphate + 407 ADP + 407 GDP + 8 tRNA(Ala) + 9 tRNA(Arg) + 6 tRNA(Asn) + 10 tRNA(Asp) + 6 tRNA(Cys) + 13 tRNA(Gln) + 13 tRNA(Glu) + 15 tRNA(Gly) + 4 tRNA(His) + 16 tRNA(Ile) + 20 tRNA(Leu) + 10 tRNA(Lys) + 5 tRNA(Met) + 12 tRNA(Phe) + 8 tRNA(Pro) + 17 tRNA(Ser) + 9 tRNA(Thr) + tRNA(Trp) + 6 tRNA(Tyr) + 15 tRNA(Val) + YGL047W_peptide  (cytoplasm)

18390. r_YGL055W_peptide_translation
   2046 H2O + 1023 ATP + 1023 GTP + 35 Ala-tRNA(Ala) + 22 Arg-tRNA(Arg) + 24 Asn-tRNA(Asn) + 28 Asp-tRNA(Asp) + 4 Cys-tRNA(Cys) + 15 Gln-tRNA(Gln) + 23 Glu-tRNA(Glu) + 37 Gly-tRNA(Gly) + 21 His-tRNA(His) + 38 Ile-tRNA(Ile) + 42 Leu-tRNA(Leu) + 38 Lys-tRNA(Lys) + 15 Met-tRNA(Met) + 25 Phe-tRNA(Phe) + 18 Pro-tRNA(Pro) + 31 Ser-tRNA(Ser) + 29 Thr-tRNA(Thr) + 15 Trp-tRNA(Trp) + 24 Tyr-tRNA(Tyr) + 27 Val-tRNA(Val) → 2046 H+ + 2046 phosphate + 1023 ADP + 1023 GDP + 35 tRNA(Ala) + 22 tRNA(Arg) + 24 tRNA(Asn) + 28 tRNA(Asp) + 4 tRNA(Cys) + 15 tRNA(Gln) + 23 tRNA(Glu) + 37 tRNA(Gly) + 21 tRNA(His) + 38 tRNA(Ile) + 42 tRNA(Leu) + 38 tRNA(Lys) + 15 tRNA(Met) + 25 tRNA(Phe) + 18 tRNA(Pro) + 31 tRNA(Ser) + 29 tRNA(Thr) + 15 tRNA(Trp) + 24 tRNA(Tyr) + 27 tRNA(Val) + YGL055W_peptide  (cytoplasm)

18391. r_YGL062W_peptide_translation
   4718 H2O + 2359 ATP + 2359 GTP + 102 Ala-tRNA(Ala) + 66 Arg-tRNA(Arg) + 46 Asn-tRNA(Asn) + 77 Asp-tRNA(Asp) + 12 Cys-tRNA(Cys) + 50 Gln-tRNA(Gln) + 75 Glu-tRNA(Glu) + 90 Gly-tRNA(Gly) + 29 His-tRNA(His) + 72 Ile-tRNA(Ile) + 104 Leu-tRNA(Leu) + 65 Lys-tRNA(Lys) + 27 Met-tRNA(Met) + 47 Phe-tRNA(Phe) + 55 Pro-tRNA(Pro) + 60 Ser-tRNA(Ser) + 63 Thr-tRNA(Thr) + 8 Trp-tRNA(Trp) + 31 Tyr-tRNA(Tyr) + 100 Val-tRNA(Val) → 4718 H+ + 4718 phosphate + 2359 ADP + 2359 GDP + 102 tRNA(Ala) + 66 tRNA(Arg) + 46 tRNA(Asn) + 77 tRNA(Asp) + 12 tRNA(Cys) + 50 tRNA(Gln) + 75 tRNA(Glu) + 90 tRNA(Gly) + 29 tRNA(His) + 72 tRNA(Ile) + 104 tRNA(Leu) + 65 tRNA(Lys) + 27 tRNA(Met) + 47 tRNA(Phe) + 55 tRNA(Pro) + 60 tRNA(Ser) + 63 tRNA(Thr) + 8 tRNA(Trp) + 31 tRNA(Tyr) + 100 tRNA(Val) + YGL062W_peptide  (cytoplasm)

18392. r_YGL063W_peptide_translation
   1486 H2O + 743 ATP + 743 GTP + 27 Ala-tRNA(Ala) + 28 Arg-tRNA(Arg) + 16 Asn-tRNA(Asn) + 15 Asp-tRNA(Asp) + 11 Cys-tRNA(Cys) + 18 Gln-tRNA(Gln) + 20 Glu-tRNA(Glu) + 26 Gly-tRNA(Gly) + 11 His-tRNA(His) + 20 Ile-tRNA(Ile) + 40 Leu-tRNA(Leu) + 16 Lys-tRNA(Lys) + 10 Met-tRNA(Met) + 15 Phe-tRNA(Phe) + 21 Pro-tRNA(Pro) + 21 Ser-tRNA(Ser) + 17 Thr-tRNA(Thr) + 5 Trp-tRNA(Trp) + 14 Tyr-tRNA(Tyr) + 20 Val-tRNA(Val) → 1486 H+ + 1486 phosphate + 743 ADP + 743 GDP + 27 tRNA(Ala) + 28 tRNA(Arg) + 16 tRNA(Asn) + 15 tRNA(Asp) + 11 tRNA(Cys) + 18 tRNA(Gln) + 20 tRNA(Glu) + 26 tRNA(Gly) + 11 tRNA(His) + 20 tRNA(Ile) + 40 tRNA(Leu) + 16 tRNA(Lys) + 10 tRNA(Met) + 15 tRNA(Phe) + 21 tRNA(Pro) + 21 tRNA(Ser) + 17 tRNA(Thr) + 5 tRNA(Trp) + 14 tRNA(Tyr) + 20 tRNA(Val) + YGL063W_peptide  (cytoplasm)